A KEGG organism pathway
Organism: Stutzerimonas stutzeri A1501 (Prokaryotes > Bacteria > other Gammaproteobacteria > Stutzerimonas)
The steps and any description are KEGG's general ones. This genome's genes are matched to them by orthology.

Genes
htpG (PST_1885): heat shock protein HtpG [K04079]
PST_0711: tRNA-Met [K14230]
PST_1764: tRNA-Met [K14230]
PST_1765: tRNA-Met [K14230]
PST_3232: tRNA-Met [K14230]
PST_3313: tRNA-Met [K14230]
dnaK (PST_3327): DnaK protein [K04043]
groEL (PST_3145): GroEL protein [K04077; EC 5.6.1.7]

Name of this pathway: Integrated stress response (ISR) signaling pathway - Stutzerimonas stutzeri A1501
KEGG pathway psa04156
Class: Cellular Processes > Cell growth and death
